# Cardiolipin Biosynthesis CL(15:0/i-15:0/i-15:0/20:0) (SMP0301037)

Organism: Mus musculus
Category: Metabolite Pathway / Metabolic

## Description
Cardiolipin (CL) is an important component of the inner mitochondrial membrane where it constitutes about 20% of the total lipid composition. It is essential for the optimal function of numerous enzymes that are involved in mitochondrial energy metabolism (Wikipedia). Cardiolipin biosynthesis occurs mainly in the mitochondria, but there also exists an alternative synthesis route for CDP-diacylglycerol that takes place in the endoplasmic reticulum. This second route may supplement this pathway. All membrane-localized enzymes are coloured dark green in the image. First, dihydroxyacetone phosphate (or glycerone phosphate) from glycolysis is used by the cytosolic enzyme glycerol-3-phosphate dehydrogenase [NAD(+)] to synthesize sn-glycerol 3-phosphate. Second, the mitochondrial outer membrane enzyme glycerol-3-phosphate acyltransferase esterifies an acyl-group to the sn-1 position of sn-glycerol 3-phosphate to form 1-acyl-sn-glycerol 3-phosphate (lysophosphatidic acid or LPA). Third, the enzyme 1-acyl-sn-glycerol-3-phosphate acyltransferase converts LPA into phosphatidic acid (PA or 1,2-diacyl-sn-glycerol 3-phosphate) by esterifying an acyl-group to the sn-2 position of the glycerol backbone. PA is then transferred to the inner mitochondrial membrane to continue cardiolipin synthesis. Fourth, magnesium-dependent phosphatidate cytidylyltransferase catalyzes the conversion of PA into CDP-diacylglycerol. Fifth, CDP-diacylglycerol--glycerol-3-phosphate 3-phosphatidyltransferase synthesizes phosphatidylglycerophosphate (PGP). Sixth, phosphatidylglycerophosphatase and protein-tyrosine phosphatase dephosphorylates PGP to form phosphatidylglycerol (PG). Last, cardiolipin synthase catalyzes the synthesis of cardiolipin by transferring a phosphatidyl group from a second CDP-diacylglycerol to PG. It requires a divalent metal cation cofactor.

## Reactions among these elements
1. Dihydroxyacetone phosphate + NADH => Glycerol 3-phosphate + NAD; catalysed by Glycerol-3-phosphate dehydrogenase [NAD(+)], cytoplasmic (Gpd1)
2. CDP-DG(15:0/15:0) + Glycerol 3-phosphate => PGP(15:0/15:0) + Cytidine monophosphate; catalysed by CDP-diacylglycerol--glycerol-3-phosphate 3-phosphatidyltransferase, mitochondrial

## Proteins
Glycerol-3-phosphate dehydrogenase [NAD(+)], cytoplasmic (Gpd1, P13707); Glycerol-3-phosphate dehydrogenase [NAD(+)], cytoplasmic (Gpd1, Q5DTS5); 1-Acyl-sn-glycerol-3-phosphate acyltransferase epsilon (Agpat5, Q9D1E8); 1-acyl-sn-glycerol-3-phosphate acyltransferase epsilon (Agpat5, Q8CGN6); Phosphatidate cytidylyltransferase 2 (Cds2, Q99L43); Phosphatidate cytidylyltransferase 2 (Cds2, Q6NSU1); CDP-diacylglycerol--glycerol-3-phosphate 3-phosphatidyltransferase, mitochondrial (Pgs1, Q8BHF7); CDP-diacylglycerol--glycerol-3-phosphate 3-phosphatidyltransferase, mitochondrial (Pgs1, Q8R4R7); Phosphatidylglycerophosphatase and protein-tyrosine phosphatase 1 (Ptpmt1, Q66GT5); Phosphatidylglycerophosphatase and protein-tyrosine phosphatase 1 (Ptpmt1, Q9D622); Glycerol-3-phosphate acyltransferase; Cardiolipin synthase

## Genes in the diagram
Gpam, Crls1

## Metabolites
CDP-DG(15:0/15:0); Coenzyme A; Cytidine monophosphate; Cytidine triphosphate; Dihydroxyacetone phosphate; Glycerol 3-phosphate; Hydrogen Ion; LysoPA(15:0/0:0); NAD; NADH; Oleoyl-CoA; PA(15:0/15:0); PG(16:0/16:0); PGP(15:0/15:0); Phosphate; Pyrophosphate; Tetradecanoyl-CoA ; Water

## References
PMID 3027100, PMID 3755721, PMID 3015943, PMID 1721057, PMID 16682971, PMID 16141072